Path2Models BMID000000141651: Reactions with no subsystem (part 3 of 3)
Organism: Wigglesworthia glossinidia endosymbiont of Glossina morsitans morsitans (Yale colony)
343 reactions and 134 genes.

245. MNXR49865_i, EC 1.1.5.3
   glycerone phosphate + an electron-transfer-related quinol <-> an electron-transfer-related quinone + sn-glycerol 3-phosphate(2-)  (intracellular)
   Genes: MetaCyc_GJU3_210_MONOMER

246. Glycerophosphodiester glycerophosphohydrolase, EC 3.1.4.46
   H2O + glycerol 1-phosphodiester <-> H(+) + sn-glycerol 3-phosphate(2-) + a primary alcohol  (intracellular)

247. MNXR61450_i, EC 1.11.1.15
   [protein]-disulfide + H2O + a primary alcohol <-> alkyl hydroperoxide + 2 peptidyl-cysteine  (intracellular)
   Genes: MetaCyc_GJU3_271_MONOMER

248. MNXR63926_i, EC 1.11.1.15
   thioredoxin + alkyl hydroperoxide <-> thioredoxin disulfide + H2O + a primary alcohol  (intracellular)
   Genes: MetaCyc_GJU3_271_MONOMER

249. Carboxylic-ester hydrolase, EC 3.1.1.1
   H(+) + fatty acid anion + a primary alcohol <-> carboxylic ester + H2O  (intracellular)
   Genes: MetaCyc_GJU3_162_MONOMER

250. 2'-Deoxyribonucleoside diphosphate:oxidized-thioredoxin 2'-oxidoreductase, EC 1.17.4.1
   thioredoxin + ribonucleoside diphosphate <-> thioredoxin disulfide + H2O + 2'-deoxyribonucleoside diphosphate  (intracellular)
   Genes: MetaCyc_GJU3_678_MONOMER

251. RXN-13805
   hexadecanedioyl-CoA: C37H60N7O19P3S + sn-glycerol 3-phosphate(2-) <-> CoA + 1-C16:0-DCA-2-LPA: C19H35O9P  (intracellular)
   Genes: MetaCyc_GJU3_658_MONOMER

252. MNXR63856_i
   sn-glycerol 1-phosphate(2-) + a diacylglycerol prolipoprotein <-> a prolipoprotein + sn-glycerol 3-phosphate(2-)  (intracellular)
   Genes: MetaCyc_GJU3_452_MONOMER

253. MNXR61799_i, EC 3.4.23.36
   a prolipoprotein + H2O <-> a cleaved lipoprotein signal peptide + lipoprotein  (intracellular)
   Genes: MetaCyc_GJU3_485_MONOMER or MetaCyc_GJU3_591_MONOMER

254. MNXR64188_i, EC 6.2.1.4
   H(+) + CoA + succinate(2-) + GTP <-> GDP(2-) + phosphate + succinyl-CoA  (intracellular)
   Genes: MetaCyc_GJU3_346_MONOMER or MetaCyc_GJU3_347_MONOMER

255. Itaconate:CoA ligase (GDP-forming), EC 6.2.1.4
   H(+) + CoA + itaconate(2-) + GTP <-> itaconyl-CoA(5-) + GDP(2-) + phosphate  (intracellular)
   Genes: MetaCyc_GJU3_346_MONOMER or MetaCyc_GJU3_347_MONOMER

256. MNXR63988_i, EC 1.17.4.-
   H2O + dGDP + an oxidized NrdH glutaredoxin-like protein <-> GDP(2-) + a reduced NrdH glutaredoxin-like protein  (intracellular)

257. MNXR63987_i, EC 1.17.4.-
   H2O + dADP + an oxidized NrdH glutaredoxin-like protein <-> ADP + a reduced NrdH glutaredoxin-like protein  (intracellular)

258. MNXR62119_i, EC 1.17.4.-
   CDP + an oxidized NrdH glutaredoxin-like protein <-> H2O + dCDP + a reduced NrdH glutaredoxin-like protein  (intracellular)

259. MNXR63986_i, EC 1.17.4.-
   UDP + a reduced NrdH glutaredoxin-like protein <-> H2O + dUDP + an oxidized NrdH glutaredoxin-like protein  (intracellular)

260. MNXR5103_i, EC 2.7.1.89
   H(+) + thiamine(1+) monophosphate(2-) + ADP <-> ATP + thiamine(1+)  (intracellular)

261. R09093
   (6R)-5,10-methylenetetrahydrofolate + H2O <-> formaldehyde + (6S)-5,6,7,8-tetrahydrofolate  (intracellular)

262. MNXR62026_i, EC 2.1.2.9
   (6S)-5,6,7,8-tetrahydrofolate + N-formylmethionyl-tRNA(fMet) <-> 10-formyltetrahydrofolate(2-) + L-methionyl-tRNA(fMet)  (intracellular)
   Genes: MetaCyc_GJU3_264_MONOMER

263. MNXR37313_i
   beta-D-glucose 1-phosphate(2-) <-> alpha-D-glucose 1-phosphate(2-)  (intracellular)

264. MNXR20792_i
   (S)-4,5-dihydroxypentane-2,3-dione <-> (2S,4S)-2-methyl-2,4-dihydroxydihydrofuran-3-one  (intracellular)

265. MNXR20794_i
   H2O + (2S,4S)-2-methyl-2,4-dihydroxydihydrofuran-3-one <-> (2S,4S)-2-methyl-2,3,3,4-tetrahydroxytetrahydrofuran  (intracellular)

266. MNXR62124_i
   (S)-4,5-dihydroxypentane-2,3-dione <-> (2R,4S)-2-methyl-2,4-dihydroxydihydrofuran-3-one  (intracellular)

267. MNXR62125_i
   H2O + (2R,4S)-2-methyl-2,4-dihydroxydihydrofuran-3-one <-> (2R,4S)-2-methyltetrahydrofuran-2,3,3,4-tetrol  (intracellular)

268. MNXR24255_i
   beta-D-ribose <-> aldehydo-D-ribose  (intracellular)

269. MNXR6175_i, EC 3.2.2.3
   H2O + uridine <-> uracil + aldehydo-D-ribose  (intracellular)

270. MNXR5507_i, EC 3.2.2.-
   H2O + cytidine <-> aldehydo-D-ribose + cytosine  (intracellular)

271. MNXR2316_i, EC 6.3.3.2
   (6R)-5,10-methenyltetrahydrofolate + ADP + phosphate <-> (6S)-5-formyltetrahydrofolate(2-) + ATP  (intracellular)

272. MNXR61742_i, EC 3.4.11.15, 3.4.11.20, 3.4.11.21, 3.4.11.3, 3.4.11.6, 3.4.18.1, 3.4.21.-, 3.4.21.1, 3.4.21.10, 3.4.21.100, 3.4.21.102, 3.4.21.103, 3.4.21.106, 3.4.21.107, 3.4.21.108, 3.4.21.109, 3.4.21.112, 3.4.21.117, 3.4.21.118, 3.4.21.12, 3.4.21.19, 3.4.21.2, 3.4.21.20, 3.4.21.25, 3.4.21.26, 3.4.21.3, 3.4.21.34, 3.4.21.35, 3.4.21.36, 3.4.21.37, 3.4.21.39, 3.4.21.4, 3.4.21.48, 3.4.21.49, 3.4.21.50, 3.4.21.53, 3.4.21.57, 3.4.21.59, 3.4.21.61, 3.4.21.62, 3.4.21.63, 3.4.21.64, 3.4.21.65, 3.4.21.66, 3.4.21.67, 3.4.21.70, 3.4.21.71, 3.4.21.76, 3.4.21.78, 3.4.21.79, 3.4.21.80, 3.4.21.81, 3.4.21.82, 3.4.21.90, 3.4.21.91, 3.4.21.92, 3.4.21.93, 3.4.21.94, 3.4.21.96, 3.4.21.97, 3.4.21.99, 3.4.22.1, 3.4.22.10, 3.4.22.15, 3.4.22.16, 3.4.22.2, 3.4.22.25, 3.4.22.27, 3.4.22.3, 3.4.22.30, 3.4.22.31, 3.4.22.32, 3.4.22.33, 3.4.22.34, 3.4.22.35, 3.4.22.37, 3.4.22.38, 3.4.22.39, 3.4.22.41, 3.4.22.42, 3.4.22.43, 3.4.22.44, 3.4.22.46, 3.4.22.47, 3.4.22.48, 3.4.22.50, 3.4.22.51, 3.4.22.52, 3.4.22.6, 3.4.22.67, 3.4.22.7, 3.4.22.8, 3.4.23.1, 3.4.23.12, 3.4.23.16, 3.4.23.18, 3.4.23.19, 3.4.23.2, 3.4.23.20, 3.4.23.21, 3.4.23.22, 3.4.23.23, 3.4.23.24, 3.4.23.25, 3.4.23.26, 3.4.23.28, 3.4.23.29, 3.4.23.3, 3.4.23.30, 3.4.23.31, 3.4.23.32, 3.4.23.34, 3.4.23.40, 3.4.23.41, 3.4.23.42, 3.4.23.44, 3.4.23.47, 3.4.23.49, 3.4.23.5, 3.4.24.1, 3.4.24.11, 3.4.24.12, 3.4.24.15, 3.4.24.17, 3.4.24.18, 3.4.24.20, 3.4.24.21, 3.4.24.22, 3.4.24.23, 3.4.24.24, 3.4.24.25, 3.4.24.26, 3.4.24.27, 3.4.24.28, 3.4.24.29, 3.4.24.30, 3.4.24.31, 3.4.24.33, 3.4.24.34, 3.4.24.35, 3.4.24.36, 3.4.24.37, 3.4.24.38, 3.4.24.39, 3.4.24.40, 3.4.24.41, 3.4.24.42, 3.4.24.43, 3.4.24.44, 3.4.24.45, 3.4.24.46, 3.4.24.47, 3.4.24.48, 3.4.24.49, 3.4.24.50, 3.4.24.51, 3.4.24.52, 3.4.24.53, 3.4.24.54, 3.4.24.6, 3.4.24.60, 3.4.24.61, 3.4.24.62, 3.4.24.63, 3.4.24.65, 3.4.24.66, 3.4.24.67, 3.4.24.69, 3.4.24.72, 3.4.24.73, 3.4.24.74, 3.4.24.78, 3.4.24.81, 3.4.24.83, 3.4.24.85, 3.4.25.1, 5.3.4.1
   protein polypeptide chain <-> a peptide  (intracellular)
   Genes: MetaCyc_GJU3_523_MONOMER or MetaCyc_GJU3_631_MONOMER or MetaCyc_GJU3_114_MONOMER or MetaCyc_GJU3_111_MONOMER

273. MNXR61744_i, EC 3.4.11.18
   H2O + a protein with N-terminal methionine <-> L-methionine zwitterion + a peptide  (intracellular)
   Genes: MetaCyc_GJU3_374_MONOMER

274. MNXR61783_i, EC 3.4.21.83, 3.4.24.16, 3.4.24.70
   oligopeptide <-> a peptide  (intracellular)
   Genes: MetaCyc_GJU3_368_MONOMER or MetaCyc_GJU3_114_MONOMER

275. MNXR61739_i, EC 3.4.11.1, 3.4.11.14, 3.4.11.16, 3.4.11.9, 3.4.16.5, 3.4.17.1, 3.4.17.18, 3.4.17.19
   H2O + a peptide <-> an L-amino acid + a peptide  (intracellular)
   Genes: MetaCyc_GJU3_330_MONOMER

276. MNXR61748_i, EC 3.4.11.7
   a peptide + L-glutamate <-> a L-glutamyl peptide + H2O  (intracellular)
   Genes: MetaCyc_GJU3_301_MONOMER

277. MNXR61786_i, EC 3.4.21.89
   H2O + a peptide with a leader sequence <-> a leader sequence + a peptide  (intracellular)
   Genes: MetaCyc_GJU3_591_MONOMER

278. MNXR61801_i, EC 3.4.23.43
   a cleaved type IV prepillin + a peptide <-> a type IV prepillin  (intracellular)
   Genes: MetaCyc_GJU3_591_MONOMER

279. MNXR61807_i, EC 3.4.24.-, 3.4.24.55, 3.4.24.76, 3.4.24.77
   H2O + protein polypeptide chain <-> a peptide  (intracellular)
   Genes: MetaCyc_GJU3_114_MONOMER

280. MNXR20038_i, EC 5.3.4.1
   a protein with correct disulfide bonds <-> a protein with incorrect disulfide bonds  (intracellular)
   Genes: MetaCyc_GJU3_523_MONOMER

281. MNXR63859_i, EC 3.1.11.5
   double-stranded DNA <-> a 5'-phosphooligonucleotide  (intracellular)
   Genes: MetaCyc_GJU3_512_MONOMER or MetaCyc_GJU3_513_MONOMER or MetaCyc_GJU3_514_MONOMER

282. glycinamide ribonucleotide transformylase, EC 2.1.2.-
   H(+) + N(2)-formyl-N(1)-(5-phospho-D-ribosyl)glycinamide(2-) + ADP + phosphate <-> ATP + formate + N(1)-(5-phospho-D-ribosyl)glycinamide(1-)  (intracellular)
   Genes: MetaCyc_GJU3_487_MONOMER

283. GTP 7,8-8,9-dihydrolase, EC 3.5.4.16
   H2O + GTP <-> H(+) + formate + 7,8-dihydroneopterin 3'-triphosphate(4-)  (intracellular)
   Genes: MetaCyc_GJU3_454_MONOMER

284. MNXR20438_i, EC 5.-.-.-
   7,8-dihydroneopterin 3'-triphosphate(4-) <-> 7,8-dihydromonapterin triphosphate  (intracellular)
   Genes: MetaCyc_GJU3_286_MONOMER

285. MNXR63939_i
   3 H2O + 7,8-dihydromonapterin triphosphate <-> 2 H(+) + 7,8-dihydromonapterin + 3 phosphate  (intracellular)

286. MNXR62226_i, EC 4.1.2.25
   glycolaldehyde + 2-amino-6-(hydroxymethyl)-7,8-dihydropteridin-4-ol <-> 7,8-dihydromonapterin  (intracellular)
   Genes: MetaCyc_GJU3_286_MONOMER

287. Formyl-L-methionyl peptide amidohydrolase, EC 3.5.1.88
   H2O + formyl-L-methionyl peptide <-> H(+) + formate + methionyl peptide  (intracellular)
   Genes: MetaCyc_GJU3_263_MONOMER

288. MNXR37985_i
   H2O + 4-deoxy-4-formamido-α-L-arabinopyranosyl ditrans,octacis-undecaprenyl phosphate <-> 4-amino-4-deoxy-alpha-L-arabinopyranosyl ditrans,octacis-undecaprenyl phosphate + formate  (intracellular)

289. MNXR63857_i, EC 2.4.2.43
   2 4-amino-4-deoxy-alpha-L-arabinopyranosyl ditrans,octacis-undecaprenyl phosphate + Kdo2-lipid A(6-) <-> (beta-L-Ara4N)2-(KDO)2-lipid A(2-) + 2 ditrans,octacis-undecaprenyl phosphate  (intracellular)
   Genes: MetaCyc_GJU3_621_MONOMER

290. MNXR37391_i, EC 2.7.8.13
   ditrans,octacis-undecaprenyl phosphate + UDP-N-acetylmuramoyl-L-alanyl-γ-D-glutamyl-L-lysyl-D-alanine <-> N-acetylmuramoyl-L-alanyl-γ-D-glutamyl-L-lysyl- D-alanyl-diphosphoundecaprenol + UMP(2-)  (intracellular)
   Genes: MetaCyc_GJU3_577_MONOMER

291. MNXR36198_i, EC 2.7.8.13
   UDP-N-acetylmuramoyl-L-alanyl-gamma-D-glutamyl-L-lysyl-D-alanyl-D-alanine(3-) + ditrans,octacis-undecaprenyl phosphate <-> undecaprenyldiphosphonato-N-acetylmuramoyl-L-alanyl-D-gamma-glutamyl-L-lysyl-D-alanyl-D-alanine + UMP(2-)  (intracellular)
   Genes: MetaCyc_GJU3_577_MONOMER

292. MNXR62269_i, EC 2.7.8.-
   UDP-N-acetylmuramoyl-L-alanyl-D-glutamyl-6-carboxy-L-lysyl-D-alanyl-D-alanine + trans,octacis-decaprenyl phosphate <-> N-acetylmuramoyl-pentapeptide-diphospho-decaprenol + UMP(2-)  (intracellular)
   Genes: MetaCyc_GJU3_577_MONOMER

293. MNXR62270_i, EC 2.4.1.227
   H(+) + N-acetylglucosamine--N-acetylmuramyl-(pentapeptide) pyrophosphoryl-decaprenol + UDP <-> N-acetylmuramoyl-pentapeptide-diphospho-decaprenol + UDP-N-acetyl-alpha-D-glucosamine(2-)  (intracellular)
   Genes: MetaCyc_GJU3_580_MONOMER

294. MNXR63867_i, EC 2.7.8.30
   UDP + 4-deoxy-4-formamido-α-L-arabinopyranosyl ditrans,octacis-undecaprenyl phosphate <-> UDP-4-deoxy-4-formamido-beta-L-arabinose + ditrans,octacis-undecaprenyl phosphate  (intracellular)
   Genes: MetaCyc_GJU3_624_MONOMER

295. MNXR20037_i, EC 5.3.3.14
   a cis-Δ3-decenoyl-[acp] <-> a trans-Δ2-decenoyl-[acp]  (intracellular)
   Genes: MetaCyc_GJU3_478_MONOMER

296. MNXR48354_i, EC 5.4.99.12
   a tRNA pseudouridine38-40 <-> a tRNA uridine38-40  (intracellular)
   Genes: MetaCyc_GJU3_465_MONOMER

297. D-arabinose-5-phosphate aldose-ketose-isomerase, EC 5.3.1.13
   D-arabinose 5-phosphate <-> D-ribulose 5-phosphate(2-)  (intracellular)
   Genes: MetaCyc_GJU3_442_MONOMER

298. MNXR8754_i, EC 5.1.3.3, 5.1.3.-
   beta-D-galactose <-> alpha-D-galactose  (intracellular)

299. MNXR20373_i, EC 2.7.1.6
   H(+) + alpha-D-galactose 1-phosphate(2-) + ADP <-> ATP + alpha-D-galactose  (intracellular)

300. MNXR24324_i, EC 3.1.13.1
   AMP + RNase II substrate with no poly-A tail <-> RNase II poly-A substrate mRNA  (intracellular)
   Genes: MetaCyc_GJU3_433_MONOMER

301. MNXR62606_i, EC 3.1.1.29
   H2O + Asn-tRNA(Asn) <-> 2 H(+) + L-asparagine zwitterion + tRNA(Asn)  (intracellular)
   Genes: MetaCyc_GJU3_418_MONOMER

302. MNXR61873_i, EC 3.1.1.29
   H2O + N-substituted aminoacyl-tRNA <-> an N-substituted amino acid + polynucleotide  (intracellular)
   Genes: MetaCyc_GJU3_418_MONOMER

303. MNXR49867_i
   peptidoglycan tetrapeptide, glycan chain 1 + peptidoglycan tetrapeptide, glycan chain 2 <-> peptidoglycan DAP-DAP crosslink + D-alanine zwitterion  (intracellular)
   Genes: MetaCyc_GJU3_416_MONOMER

304. UDP-N-acetylmuramoyl-L-alanyl-D-glutamyl-6-carboxy-L-lysyl-D-alanyl-D-alanine carboxypeptidase, EC 3.4.17.8
   D-alanine zwitterion + UDP-N-acetylmuramoyl-L-alanyl-D-glutamyl-meso-2,6-diaminoheptanedioate-D-alanine(4-) <-> UDP-N-acetylmuramoyl-L-alanyl-D-glutamyl-6-carboxy-L-lysyl-D-alanyl-D-alanine + H2O  (intracellular)
   Genes: MetaCyc_GJU3_610_MONOMER

305. MNXR62278_i, EC 3.4.16.4
   H(+) + a peptidoglycan with D,D cross-link (S. aureus) + 4 D-alanine zwitterion + Undecaprenyl diphosphate <-> 2 a peptidoglycan dimer (S. aureus) + 3 H2O  (intracellular)
   Genes: MetaCyc_GJU3_610_MONOMER

306. MNXR62348_i, EC 3.4.16.4
   a peptidoglycan dimer (meso-diaminopimelate containing) + 2 H2O <-> a peptidoglycan with D,D cross-links (meso-diaminopimelate containing) + 2 D-alanine zwitterion + Undecaprenyl diphosphate  (intracellular)
   Genes: MetaCyc_GJU3_610_MONOMER

307. MNXR62358_i, EC 3.4.16.4
   H(+) + a peptidoglycan with D,D cross-link (E. faecium) + 4 D-alanine zwitterion + Undecaprenyl diphosphate <-> 2 a peptidoglycan dimer (E. faeciums) + 3 H2O  (intracellular)
   Genes: MetaCyc_GJU3_610_MONOMER

308. MNXR19851_i, EC 3.4.16.4
   D-alanine zwitterion + a N-acetylglucosamine--N-acetylmuramyl-(tetrapeptide) pyrophosphoryl-undecaprenol <-> a lipid II + H2O  (intracellular)
   Genes: MetaCyc_GJU3_610_MONOMER

309. MNXR35070_i, EC 3.4.17.14
   D-alanine zwitterion + UDP-N-acetylmuramoyl-L-alanyl-γ-D-glutamyl-L-lysyl-D-alanine <-> UDP-N-acetylmuramoyl-L-alanyl-gamma-D-glutamyl-L-lysyl-D-alanyl-D-alanine(3-) + H2O  (intracellular)
   Genes: MetaCyc_GJU3_610_MONOMER

310. MNXR26369_i, EC 6.3.2.10
   H(+) + UDP-N-acetylmuramoyl-L-alanyl-gamma-D-glutamyl-L-lysyl-D-alanyl-D-alanine(3-) + ADP + phosphate <-> ATP + D-alanyl-D-alanine + UDP-N-acetylmuramoyl-L-alanyl-D-gamma-glutamyl-L-lysine(3-)  (intracellular)
   Genes: MetaCyc_GJU3_576_MONOMER

311. MNXR21182_i
   4 H2O + 2 a peptidoglycan dimer (mycobacteria) <-> H(+) + a peptidoglycan with D,D cross-links (mycobacteria) + 4 D-alanine zwitterion + ω, mono-trans,octa-cis-decaprenyl diphosphate  (intracellular)
   Genes: MetaCyc_GJU3_148_MONOMER

312. MNXR21372_i, EC 2.4.1.-
   H(+) + ω, mono-trans,octa-cis-decaprenyl diphosphate + a peptidoglycan dimer (mycobacteria) <-> 2 N-acetylglucosamine--N-acetylmuramyl-(pentapeptide) pyrophosphoryl-decaprenol  (intracellular)
   Genes: MetaCyc_GJU3_148_MONOMER

313. MNXR21181_i
   4 H2O + 2 a peptidoglycan dimer (mycobacteria) <-> H(+) + a peptidoglycan with L,D cross-links (mycobacteria) + 4 D-alanine zwitterion + ω, mono-trans,octa-cis-decaprenyl diphosphate  (intracellular)

314. MNXR61525_i, EC 2.4.1.129
   undecaprenyldiphosphonato-N-acetyl-(N-acetylglucosaminyl)muramoyl-L-alanyl-gamma-D-glutamyl-L-lysyl-D-alanyl-D-alanine + peptidoglycan <-> peptidoglycan + Undecaprenyl diphosphate  (intracellular)
   Genes: MetaCyc_GJU3_148_MONOMER

315. MNXR63920_i, EC 2.4.1.129
   H(+) + a peptidoglycan dimer (meso-diaminopimelate containing) + Undecaprenyl diphosphate <-> 2 N-acetylmuramoyl-L-alanyl-D-glutamyl-meso-2,6-diaminopimelyl-D-alanyl-D-alanine-diphosphoundecaprenyl-N-acetylglucosamine  (intracellular)
   Genes: MetaCyc_GJU3_148_MONOMER

316. MNXR61838_i, EC 5.99.1.3
   ATP + double-stranded DNA <-> a negatively supercoiled DNA + ADP + phosphate  (intracellular)
   Genes: MetaCyc_GJU3_18_MONOMER or MetaCyc_GJU3_316_MONOMER

317. MNXR62919_i, EC 3.1.3.27
   H2O + phosphatidylglycerophosphate (1-octadecenoyl(9Z), 2-palmitoyl) <-> phosphate + 1-18:1-2-16:0-phosphatidylglycerol  (intracellular)
   Genes: MetaCyc_GJU3_293_MONOMER

318. MNXR63873_i, EC 2.7.7.-
   single-stranded DNA <-> a short RNA Segment  (intracellular)
   Genes: MetaCyc_GJU3_289_MONOMER

319. MNXR63871_i
   ADP + single-stranded DNA + phosphate <-> a supercoiled duplex DNA + ATP  (intracellular)
   Genes: MetaCyc_GJU3_259_MONOMER

320. MNXR9565_i, EC 1.14.11.34
   H(+) + H2O + guanidine + (S)-1-pyrroline-5-carboxylate <-> H(+) + N(omega)-hydroxyarginine  (intracellular)

321. MNXR19655_i, EC 3.1.22.4
   DNA combined with exogenous DNA to form a recombinational junction <-> resolution of recombinational junction formation of two intact strands  (intracellular)
   Genes: MetaCyc_GJU3_619_MONOMER

322. MNXR9194_i, EC 5.4.99.29
   a 23S rRNA pseudouridine746 <-> a 23S rRNA uridine746  (intracellular)
   Genes: MetaCyc_GJU3_215_MONOMER

323. MNXR21744_i, EC 5.4.99.23
   a 23S rRNA pseudouridine1911/1915/1917 <-> a 23S rRNA uridine1911/1915/1917  (intracellular)
   Genes: MetaCyc_GJU3_215_MONOMER

324. MNXR9197_i, EC 5.4.99.20
   a 23S rRNA pseudouridine2457 <-> a 23S rRNA uridine2457  (intracellular)
   Genes: MetaCyc_GJU3_215_MONOMER

325. MNXR21745_i, EC 5.4.99.24
   a 23S rRNA pseudouridine955/2504/2580 <-> a 23S rRNA uridine955/2504/2580  (intracellular)
   Genes: MetaCyc_GJU3_93_MONOMER or MetaCyc_GJU3_215_MONOMER

326. MNXR9198_i, EC 5.4.99.21
   a 23S rRNA pseudouridine2604 <-> a uridine2604 in 23S rRNA  (intracellular)
   Genes: MetaCyc_GJU3_215_MONOMER

327. MNXR9199_i, EC 5.4.99.22
   a pseudouridine2605 in 23S rRNA <-> a 23S rRNA uridine2605  (intracellular)
   Genes: MetaCyc_GJU3_215_MONOMER

328. MNXR22021_i, EC 3.1.1.1
   H2O + salicyl-6-hydroxy-2-cyclohexene-on-oyl <-> H(+) + salicyl alcohol + 6-hydroxy-2-cyclohexen-one-carboxylate  (intracellular)
   Genes: MetaCyc_GJU3_162_MONOMER

329. MNXR22022_i, EC 3.1.1.1
   H2O + benzyl-6-hydroxy-2-cyclohexene-on-oyl <-> H(+) + benzyl alcohol + 6-hydroxy-2-cyclohexen-one-carboxylate  (intracellular)
   Genes: MetaCyc_GJU3_162_MONOMER

330. MNXR22237_i, EC 3.1.1.1
   H2O + an all-trans-retinyl ester <-> oleate + all-trans-retinol  (intracellular)
   Genes: MetaCyc_GJU3_162_MONOMER

331. MNXR62209_i, EC 3.1.1.1
   H2O + methyl (-)-jasmonate <-> H(+) + methanol + jasmonate  (intracellular)
   Genes: MetaCyc_GJU3_162_MONOMER

332. MNXR21002_i, EC 3.1.1.1
   H(+) + methanol + indole-3-acetate <-> methyl indole-3-acetate + H2O  (intracellular)
   Genes: MetaCyc_GJU3_162_MONOMER

333. MNXR24752_i, EC 3.1.1.1
   H(+) + methanol + salicylate <-> methyl salicylate + H2O  (intracellular)
   Genes: MetaCyc_GJU3_162_MONOMER

334. MNXR63869_i, EC 3.9.1.-
   GMP(3-) + N(alpha)-acetyl-L-lysine methyl ester <-> N(epsilon)-(5'-guanylyl)-N(alpha)-acetyl-L-lysine methyl ester + H2O  (intracellular)
   Genes: MetaCyc_GJU3_103_MONOMER

335. MNXR24217_i, EC 3.2.1.-
   a peptidoglycan polymer <-> a peptidoglycan polymer with GlcNAc end + a peptidoglycan polymer with 1,6-anhydromuropeptide end  (intracellular)
   Genes: MetaCyc_GJU3_79_MONOMER

336. S-(2-Hydroxyacyl)glutathione hydrolase, EC 3.1.2.6
   H2O + S-(2-hydroxyacyl)glutathione <-> glutathione + 2-hydroxy carboxylate  (intracellular)
   Genes: MetaCyc_GJU3_71_MONOMER

337. MNXR20180_i, EC 1.3.8.1
   crotonoyl-CoA(4-) + a reduced electron-transfer flavoprotein <-> an oxidized electron-transfer flavoprotein + butanoyl-CoA  (intracellular)

338. MNXR61623_i, EC 2.8.3.9
   acetoacetate + butanoyl-CoA <-> butyrate + acetoacetyl-CoA  (intracellular)

339. BIOMASS_REACTION
   glycine + L-tyrosine zwitterion + L-aspartate(1-) + L-lysinium(1+) + L-threonine zwitterion + L-isoleucine zwitterion + L-leucine zwitterion + L-valine zwitterion + L-argininium(1+) + L-asparagine zwitterion + glutamate(1-) + L-glutamine zwitterion + L-proline + L-histidine zwitterion + L-alanine zwitterion + L-serine + L-cysteine zwitterion + L-methionine zwitterion + L-phenylalanine + L-tryptophan zwitterion + AMP + GMP(3-) + CMP + UMP(2-) + dAMP + dGMP(2-) + dCMP(2-) + dTMP + glycogen + ATP -> ADP + phosphate + biomass  (biomass)

340. MNXR37935_i, EC 6.3.2.17
   a 5,10-methylene-tetrahydrofolate + ATP + L-glutamate <-> a 5,10-methylene-tetrahydrofolate + ADP + phosphate  (intracellular)
   Genes: MetaCyc_GJU3_463_MONOMER

341. MNXR37110_i, EC 6.3.2.17
   ATP + an N10-formyl-tetrahydrofolate + L-glutamate <-> ADP + an N10-formyl-tetrahydrofolate + phosphate  (intracellular)
   Genes: MetaCyc_GJU3_463_MONOMER

342. MNXR37108_i, EC 6.3.2.17
   a tetrahydrofolate-glutamate + ATP + L-glutamate <-> a tetrahydrofolate-glutamate + ADP + phosphate  (intracellular)
   Genes: MetaCyc_GJU3_463_MONOMER

343. MNXR19827_i, EC 3.4.11.-, 3.4.11.2, 3.4.21.-
   polypeptide <-> 2 polypeptide  (intracellular)
   Genes: MetaCyc_GJU3_642_MONOMER